Holdemania_filiformis_VPI_J1_31B_1_DSM_12042 (TobyL98/RP2_gutFBA): Phenylalanine metabolism
Organism: Holdemania filiformis
10 reactions and 7 genes.

reaction | equation | compartment | EC | gene rule | PMID
DHQS: 3-dehydroquinate synthase | 2-Dehydro-3-deoxy-D-arabino-heptonate 7-phosphate -> phosphate + 3-Dehydroquinate | cytosol | 4.2.3.4 | 545696.5.peg.1216 | -
DHQTi: 3-dehydroquinate dehydratase, irreversible | 3-Dehydroquinate -> H2O + 3-Dehydroshikimate | cytosol | 4.2.1.10 | 545696.5.peg.1252 | -
SHK3Dr: shikimate dehydrogenase | H+ + NADPH + 3-Dehydroshikimate <-> NADP+ + Shikimate | cytosol | 1.1.1.25, 1.1.1.282 | 545696.5.peg.1218 | -
SHKK: shikimate kinase | ATP + Shikimate -> H+ + ADP + Shikimate 5-phosphate | cytosol | 2.7.1.71 | 545696.5.peg.1218 | -
PSCVT: 3-phosphoshikimate 1-carboxyvinyltransferase | Phosphoenolpyruvate + Shikimate 5-phosphate <-> phosphate + 5-O-(1-Carboxyvinyl)-3-phosphoshikimate | cytosol | 2.5.1.19 | - | -
CHORS: chorismate synthase | 5-O-(1-Carboxyvinyl)-3-phosphoshikimate -> phosphate + chorismate | cytosol | 4.2.3.5 | 545696.5.peg.1217 | -
CHORM: chorismate mutase | chorismate -> Prephenate | cytosol | 5.4.99.5 | 545696.5.peg.1213 or 545696.5.peg.2096 | -
LARGNAT: L-arogenate:2-oxoglutarate aminotransferase | Oxaloacetate + L-Arogenate <-> L-aspartate(1-) + Prephenate | cytosol | - | 545696.5.peg.2196 | -
PPNDH: prephenate dehydratase | H+ + Prephenate -> H2O + CO2 + keto-phenylpyruvate | cytosol | 4.2.1.51, 4.2.1.91 | 545696.5.peg.1213 | -
PHETA1: phenylalanine transaminase | 2-Oxoglutarate + L-phenylalanine <-> L-glutamate(1-) + keto-phenylpyruvate | cytosol | 2.6.1.1, 2.6.1.5, 2.6.1.57 | 545696.5.peg.2196 | -

Genes: 545696.5.peg.1213, 545696.5.peg.2096, 545696.5.peg.1217, 545696.5.peg.1216, 545696.5.peg.1252, 545696.5.peg.2196, 545696.5.peg.1218